Pyrimidine metabolism in an organism or community that the file does not name
Subsystem of complete metabolite info (LewisLabUCSD/celegans_reconciliation), a genome-scale metabolic model of an organism or community that the file does not name. It holds 53 reactions and 44 genes.

1. (S)-dihydroorotate:quinone oxidoreductase
   dhor_S [cytosol] + Pyridoxine [mitochondrion] => ohdca [cytosol] + Ubiquinol-8 [mitochondrion]
   Genes: dhod-1

2. Orotidine-5-phosphate:diphosphate phospho-alpha-D-ribosyl-transferase
   polypeptide + omhoxl <=> ohdca + protSfarC  (cytosol)
   Genes: R12E2.11 or umps-1

3. UMP:diphosphate phospho-alpha-D-ribosyltransferase
   protSfarC [cytosol] + UDP-D-xylose [extracellular space] => polypeptide [cytosol] + UDP-D-glucuronate [cytosol]
   Genes: C47B2.2

4. Uridine 5-monophosphate phosphohydrolase
   h_i + UDP-D-glucuronate => phenanthrene + Urocanate C6H5N2O2  (cytosol)
   Genes: F25B5.3 or Y10G11A.1 or Y71H10B.1

5. Uridine:phosphate alpha-D-ribosyltransferase
   phenanthrene [cytosol] + Urocanate C6H5N2O2 [cytosol] <=> Ubiquinol-9 [extracellular space] + UDP-D-xylose [extracellular space]
   Genes: upp-1

6. 5,6-Dihydrouracil:NADP+ oxidoreductase
   5,6-dihydrouracil [cytosol] + Nicotinamide adenine dinucleotide [extracellular space] <=> Guanine [mitochondrion] + UDP-D-xylose [extracellular space] + Nicotinamide adenine dinucleotide - reduced [cytosol]
   Genes: dpyd-1

7. (S)-dihydroorotate amidohydrolase
   dhor_S [cytosol] + h_i [cytosol] <=> Guanine [mitochondrion] + Beta-Carotene [nucleus]
   Genes: pyr-1

8. orotidine-5-phosphate carboxy-lyase (UMP-forming)
   Guanine [mitochondrion] + omhoxl [cytosol] => Carbon monoxide [extracellular space] + UDP-D-glucuronate [cytosol]
   Genes: R12E2.11 or umps-1

9. ATP:UMP phosphotransferase
   L-Allo-threonine [cytosol] + UDP-D-glucuronate [cytosol] <=> Adenosylcobalamin [nucleus] + UDP-N-acetyl-D-glucosamine [cytosol]
   Genes: C29F7.3 or F40F8.1

10. ATP:UDP phosphotransferase
   L-Allo-threonine [cytosol] + UDP-N-acetyl-D-glucosamine [cytosol] <=> Adenosylcobalamin [nucleus] + Urea [cytosol]
   Genes: R05G6.5 or Y48G8AL.15 or ndk-1

11. ATP:CDP phosphotransferase
   L-Allo-threonine [cytosol] + Carbamoyl phosphate [nucleus] <=> Adenosylcobalamin [nucleus] + ctacp [extracellular space]
   Genes: R05G6.5 or Y48G8AL.15 or ndk-1

12. ATP:CMP phosphotransferase
   L-Allo-threonine [cytosol] + clpn_BAC [extracellular space] <=> Adenosylcobalamin [nucleus] + Carbamoyl phosphate [nucleus]
   Genes: C29F7.3 or F40F8.1

13. ATP:dCDP phosphotransferase
   L-Allo-threonine [cytosol] + N6-(1,2-Dicarboxyethyl)-AMP [nucleus] <=> Adenosylcobalamin [nucleus] + DCMP C9H12N3O7P [nucleus]
   Genes: R05G6.5 or Y48G8AL.15 or ndk-1

14. ATP:dCMP phosphotransferase
   L-Allo-threonine [cytosol] + DCDP C9H12N3O10P2 [nucleus] <=> Adenosylcobalamin [nucleus] + N6-(1,2-Dicarboxyethyl)-AMP [nucleus]
   Genes: C29F7.3 or F40F8.1

15. ATP:dUMP phosphotransferase
   L-Allo-threonine [cytosol] + DUDP C9H11N2O11P2 [nucleus] <=> Adenosylcobalamin [nucleus] + DTTP C10H13N2O14P3 [nucleus]
   Genes: R53.2

16. ATP:dUDP phosphotransferase
   L-Allo-threonine [cytosol] + DTTP C10H13N2O14P3 [nucleus] <=> Adenosylcobalamin [nucleus] + Deoxyuridine [nucleus]
   Genes: R05G6.5 or Y48G8AL.15 or ndk-1

17. ATP:dTMP phosphotransferase
   L-Allo-threonine [cytosol] + DTDP C10H13N2O11P2 [nucleus] <=> Adenosylcobalamin [nucleus] + Desmosterol; 3beta-cholesta-5,24-dien-3-ol [extracellular space]
   Genes: R53.2

18. ATP:dTDP phosphotransferase
   L-Allo-threonine [cytosol] + Desmosterol; 3beta-cholesta-5,24-dien-3-ol [extracellular space] <=> Adenosylcobalamin [nucleus] + Oxidized dithiothreitol [nucleus]
   Genes: R05G6.5 or Y48G8AL.15 or ndk-1

19. dUTP nucleotidohydrolase
   h_i [cytosol] + Deoxyuridine [nucleus] => polypeptide [cytosol] + Guanine [mitochondrion] + DUDP C9H11N2O11P2 [nucleus]
   Genes: hap-1 or dut-1

20. 5,10-Methylenetetrahydrofolate:dUMP C-methyltransferase
   DUDP C9H11N2O11P2 [nucleus] + 1D-myo-Inositol 1-phosphate [cytosol] => DTDP C10H13N2O11P2 [nucleus] + dhet [cytosol]
   Genes: tyms-1

21. Thymidylate 5-phosphohydrolase
   h_i [cytosol] + DTDP C10H13N2O11P2 [nucleus] => phenanthrene [cytosol] + L-Threonyl-tRNA(Thr) [cytosol]
   Genes: F25B5.3 or Y10G11A.1 or Y71H10B.1

22. deoxyuridine:orthophosphate 2-deoxy-D-ribosyltransferase
   phenanthrene [cytosol] + DUMP C9H11N2O8P [nucleus] <=> UDP-D-xylose [extracellular space] + 2-Deoxy-D-ribose 1-phosphate [cytosol]
   Genes: K02D7.1 or upp-1

23. uracil hydro-lyase
   qh2 [mitochondrion] + UDP-D-xylose [extracellular space] <=> h_i [cytosol] + 5-Phospho-alpha-D-ribose 1-diphosphate [mitochondrion]
   Genes: T24C12.3

24. hydrogen-carbonate:L-glutamine amido-ligase (ADP-forming, carbamate-phosphorylating)
   h_i [cytosol] + Hydrogen sulfide [mitochondrion] + 2 L-Allo-threonine [cytosol] + D-Glucuronate [cytosol] => Cob(I)alamin [nucleus] + phenanthrene [cytosol] + 2 Guanine [mitochondrion] + 2 Adenosylcobalamin [nucleus] + Gamma-L-Glutamyl-L-cysteine [cytosol]
   Genes: pyr-1

25. carbamoyl-phosphate:L-aspartate carbamoyltransferase
   Cob(I)alamin [nucleus] + D-Aspartate [extracellular space] => phenanthrene [cytosol] + Guanine [mitochondrion] + Beta-Carotene [nucleus]
   Genes: pyr-1

26. 5,6-Dihydrouracil amidohydrolase
   h_i [cytosol] + 5,6-dihydrouracil [cytosol] <=> ca2 [extracellular space] + Guanine [mitochondrion]
   Genes: dhp-1 or dhp-2

27. N-Carbamoyl-beta-alanine amidohydrolase
   h_i [cytosol] + ca2 [extracellular space] + 2 Guanine [mitochondrion] => Carbon monoxide [extracellular space] + Protein N6,N6-dimethyl-L-lysine [cytosol] + Ala Val C8H16N2O3 [cytosol]
   Genes: upb-1

28. UTP:ammonia ligase (ADP-forming)
   Protein N6,N6-dimethyl-L-lysine [cytosol] + L-Allo-threonine [cytosol] + Urea [cytosol] => phenanthrene [cytosol] + 2 Guanine [mitochondrion] + Adenosylcobalamin [nucleus] + ctacp [extracellular space]
   Genes: ctps-1

29. Cytidine aminohydrolase
   h_i [cytosol] + Guanine [mitochondrion] + cytc_red [extracellular space] => Protein N6,N6-dimethyl-L-lysine [cytosol] + Urocanate C6H5N2O2 [cytosol]
   Genes: cdd-1 or cdd-2

30. hydrogen-carbonate:ammonia amido-ligase (ADP-forming, carbamate-phosphorylating)
   Protein N6,N6-dimethyl-L-lysine [cytosol] + Hydrogen sulfide [mitochondrion] + 2 L-Allo-threonine [cytosol] => Cob(I)alamin [nucleus] + phenanthrene [cytosol] + 2 Guanine [mitochondrion] + 2 Adenosylcobalamin [nucleus]
   Genes: pyr-1

31. NADPH:oxidized-thioredoxin oxidoreductase
   Guanine [mitochondrion] + Nicotinamide adenine dinucleotide - reduced [cytosol] + tn_antigen [extracellular space] => Nicotinamide adenine dinucleotide [extracellular space] + Trans-Oct-2-enoyl-[acyl-carrier protein] [extracellular space]
   Genes: trxr-1

32. 2-Deoxycytidine diphosphate:oxidized-thioredoxin 2-oxidoreductase
   Carbamoyl phosphate [nucleus] + Trans-Oct-2-enoyl-[acyl-carrier protein] [extracellular space] => h_i [cytosol] + N6-(1,2-Dicarboxyethyl)-AMP [nucleus] + tn_antigen [extracellular space]
   Genes: rnr-1 and rnr-2 and (F19G12.2 or F58F9.1)

33. UDP phosphohydrolase
   h_i [cytosol] + UDP-N-acetyl-D-glucosamine [cytosol] => phenanthrene [cytosol] + Guanine [mitochondrion] + UDP-D-glucuronate [cytosol]
   Genes: (ZK563.7 or apy-1) or mig-23 or uda-1

34. dCMP aminohydrolase
   h_i [cytosol] + Guanine [mitochondrion] + DCDP C9H12N3O10P2 [nucleus] => Protein N6,N6-dimethyl-L-lysine [cytosol] + DUDP C9H11N2O11P2 [nucleus]
   Genes: ZK643.2

35. 2-Deoxyuridine 5-monophosphate phosphohydrolase
   h_i [cytosol] + DUDP C9H11N2O11P2 [nucleus] => phenanthrene [cytosol] + DUMP C9H11N2O8P [nucleus]
   Genes: F25B5.3 or Y10G11A.1 or Y71H10B.1

36. ATP:deoxyuridine 5-phosphotransferase
   L-Allo-threonine [cytosol] + DUMP C9H11N2O8P [nucleus] => Guanine [mitochondrion] + Adenosylcobalamin [nucleus] + DUDP C9H11N2O11P2 [nucleus]
   Genes: thk-1

37. Deoxycytidine aminohydrolase
   h_i [cytosol] + Guanine [mitochondrion] + DCTP C9H12N3O13P3 [nucleus] => Protein N6,N6-dimethyl-L-lysine [cytosol] + DUMP C9H11N2O8P [nucleus]
   Genes: cdd-1 or cdd-2

38. 5,6-Dihydrothymine:NADP+ oxidoreductase
   5,6-Dihydrothymine [cytosol] + Nicotinamide adenine dinucleotide [extracellular space] <=> Guanine [mitochondrion] + Nicotinamide adenine dinucleotide - reduced [cytosol] + L-Threonine [cytosol]
   Genes: dpyd-1

39. 5,6-Dihydrothymine amidohydrolase
   h_i [cytosol] + 5,6-Dihydrothymine [cytosol] <=> 3-Ureidoisobutyrate [cytosol] + Guanine [mitochondrion]
   Genes: dhp-1 or dhp-2

40. 3-Ureidoisobutyrate amidohydrolase
   h_i [cytosol] + 3-Ureidoisobutyrate [cytosol] + 2 Guanine [mitochondrion] => Carbon monoxide [extracellular space] + Protein N6,N6-dimethyl-L-lysine [cytosol] + D-3-Amino-isobutanoate [cytosol]
   Genes: upb-1

41. Uridine triphosphate pyrophosphohydrolase
   h_i [cytosol] + Urea [cytosol] => polypeptide [cytosol] + Guanine [mitochondrion] + UDP-D-glucuronate [cytosol]
   Genes: hap-1

42. UTP:L-glutamine amido-ligase (ADP-forming)
   h_i [cytosol] + L-Allo-threonine [cytosol] + Urea [cytosol] + D-Glucuronate [cytosol] => phenanthrene [cytosol] + 2 Guanine [mitochondrion] + Adenosylcobalamin [nucleus] + ctacp [extracellular space] + Gamma-L-Glutamyl-L-cysteine [cytosol]
   Genes: ctps-1

43. Cytidine-5-monophosphate phosphohydrolase
   h_i [cytosol] + clpn_BAC [extracellular space] => phenanthrene [cytosol] + cytc_red [extracellular space]
   Genes: F25B5.3 or Y10G11A.1 or Y71H10B.1

44. ATP:cytidine 5-phosphotransferase
   L-Allo-threonine [cytosol] + cytc_red [extracellular space] => Guanine [mitochondrion] + Adenosylcobalamin [nucleus] + clpn_BAC [extracellular space]
   Genes: B0001.4 or F19B6.1

45. 2-Deoxycytidine 5-monophosphate phosphohydrolase
   h_i [cytosol] + DCDP C9H12N3O10P2 [nucleus] => phenanthrene [cytosol] + DCTP C9H12N3O13P3 [nucleus]
   Genes: F25B5.3 or Y10G11A.1 or Y71H10B.1

46. UDP-glucose glucophosphohydrolase
   h_i [cytosol] + UDP C9H11N2O12P2 [mitochondrion] => Alpha-D-Glucosyl-(alpha-D-mannosyl)8-beta-D-mannosyl-diacetylchitobiosyldiphosphodolichol [cytosol] + 2 Guanine [mitochondrion] + UDP-D-glucuronate [cytosol]
   Genes: C27A7.1 or C27A7.3

47. 2-Deoxyuridine 5-diphosphate:oxidized-thioredoxin 2-oxidoreductase
   UDP-N-acetyl-D-glucosamine [cytosol] + Trans-Oct-2-enoyl-[acyl-carrier protein] [extracellular space] => h_i [cytosol] + DTTP C10H13N2O14P3 [nucleus] + tn_antigen [extracellular space]
   Genes: rnr-1 and rnr-2 and (F19G12.2 or F58F9.1)

48. ATP:uridine 5-phosphotransferase
   L-Allo-threonine [cytosol] + Urocanate C6H5N2O2 [cytosol] => Guanine [mitochondrion] + Adenosylcobalamin [nucleus] + UDP-D-glucuronate [cytosol]
   Genes: B0001.4 or F19B6.1

49. pseudouridine synthase
   Urocanate C6H5N2O2 [cytosol] => 5-Phospho-alpha-D-ribose 1-diphosphate [nucleus]
   Genes: Y73B6BL.29 or pus-1

50. ATP:pseudouridine 5'-phosphotransferase; pseudouridine kinase
   L-Allo-threonine [cytosol] + 5-Phospho-alpha-D-ribose 1-diphosphate [nucleus] => Guanine [mitochondrion] + Adenosylcobalamin [nucleus] + 5-Phospho-alpha-D-ribose 1-diphosphate [mitochondrion]
   Genes: T24C12.3

51. ATP:thymidine 5-phosphotransferase
   L-Allo-threonine [cytosol] + L-Threonyl-tRNA(Thr) [cytosol] => Guanine [mitochondrion] + Adenosylcobalamin [nucleus] + DTDP C10H13N2O11P2 [nucleus]
   Genes: thk-1

52. ATP:cytidine 5-phosphotransferase
   ATP C10H12N5O13P3 [extracellular space] + Cytidine [extracellular space] => L-Gulono-1,4-lactone [cytosol] + ADP C10H12N5O10P2 [extracellular space] + CMP C9H12N3O8P [extracellular space]
   Genes: F19B6.1

53. NADPH:oxidized-thioredoxin oxidoreductase
   L-Gulono-1,4-lactone [cytosol] + Nicotinamide adenine dinucleotide - reduced [mitochondrion] + tn_antigen [mitochondrion] => Nicotinamide adenine dinucleotide [nucleus] + tpalm [cytosol]
   Genes: trxr-1

Genes: pyr-1, dhod-1, R12E2.11, umps-1, F25B5.3, Y10G11A.1, Y71H10B.1, B0001.4, F19B6.1, upp-1, dpyd-1, dhp-1, dhp-2, upb-1, T24C12.3, C29F7.3, F40F8.1, ZK563.7, apy-1, mig-23, uda-1, R05G6.5, Y48G8AL.15, ndk-1, hap-1, ctps-1, cdd-1, cdd-2, rnr-1, rnr-2, F19G12.2, F58F9.1, trxr-1, ZK643.2, thk-1, K02D7.1, R53.2, dut-1, tyms-1, C27A7.1, C27A7.3, C47B2.2, Y73B6BL.29, pus-1